Path2Models BMID000000140787: Taurine and hypotaurine metabolism
Organism: Dyadobacter fermentans (strain ATCC 700827 / DSM 18053 / NS114)
5 reactions and 13 genes.
The model assigns no subsystems; reactions are grouped by the KEGG pathway of their KEGG reaction, so a group may be only a fragment of its pathway. Arrows are two-way because the pipeline did not curate directions.

reaction | equation | compartment | EC | gene rule | PMID
L-Alanine:NAD+ oxidoreductase (deaminating) | H2O + L-alanine zwitterion + NAD(+) ⇌ H(+) + NADH(2-) + NH4(+) + pyruvate | intracellular | 1.4.1.1 | Dfer_0203 or Dfer_4962 or Dfer_2723 or MetaCyc_GI24_204_MONOMER or MetaCyc_GI24_5004_MONOMER | -
L-glutamate:NAD+ oxidoreductase (deaminating) | H2O + NAD(+) + L-glutamate ⇌ H(+) + NADH(2-) + NH4(+) + 2-oxoglutarate | intracellular | 1.4.1.2, 1.4.1.3, 1.4.1.4 | Dfer_3400 or Dfer_2214 or Dfer_3724 or Dfer_5478 or Dfer_5479 | -
(5-L-glutamyl)-peptide:taurine 5-glutamyltransferase | taurine + (5-L-Glutamyl)-peptide ⇌ a peptide + 5-Glutamyl-taurine | intracellular | 2.3.2.2 | Dfer_3938 or Dfer_5278 | -
ATP:acetate phosphotransferase | acetyl phosphate(2-) + ADP ⇌ acetate + ATP | intracellular | 2.7.2.1, 2.7.2.15 | - | -
acetyl-CoA:phosphate acetyltransferase | CoA + acetyl phosphate(2-) ⇌ acetyl-CoA(4-) + phosphate | intracellular | 2.3.1.8 | MetaCyc_GI24_249_MONOMER | -

Genes: Dfer_0203, Dfer_4962, Dfer_2723, MetaCyc_GI24_204_MONOMER, MetaCyc_GI24_5004_MONOMER, Dfer_3400, Dfer_2214, Dfer_3724, Dfer_5478, Dfer_5479, Dfer_3938, Dfer_5278, MetaCyc_GI24_249_MONOMER